A KEGG organism pathway
Organism: Oceanimonas sp. AH20CE76 (Prokaryotes > Bacteria > other Gammaproteobacteria > Oceanimonas)
Genes are placed on KEGG's reference pathway by orthology. The organism may not use every step.
Only part of this genome's gene assignments is listed here.

[Interactions and regulation (reference wiring, genes placed by orthology)]
* N2M06_00810 [acrA] binds tolC.
* lpxA activates KDO2-lipid A.

[Genes]
* lpxA (N2M06_10870): UDP-N-acetylglucosamine acyltransferase [K00677; EC 2.3.1.129]
* N2M06_00810: efflux RND transporter periplasmic adaptor subunit [K03585]
* tolC (N2M06_03005): outer membrane protein [K12340]
* sapC (N2M06_05475): cationic peptide transport system permease protein [K19228]

The pathway described above: Cationic antimicrobial peptide (CAMP) resistance - Oceanimonas sp. AH20CE76
KEGG pathway ocj01503
Class: Human Diseases > Drug resistance: antimicrobial
